# Phospholipid Biosynthesis CL(16:0/16:0/17:0cycw7/19:0cycw7) (SMP0121605, PW122913)

Organism: Pseudomonas aeruginosa
Category: Metabolite Pathway / Metabolic
Propagated by homology from SMP0001294

## Description
Phospholipids are membrane components in P. aeruginosa. All phospholipids contain sn-glycerol-3-phosphate esterified with fatty acids at the sn-1 and sn-2 positions. The reaction starts from a glycerone phosphate (dihydroxyacetone phosphate) produced in glycolysis. The glycerone phosphate is transformed into an sn-glycerol 3-phosphate (glycerol 3 phosphate) by NADPH-driven glycerol-3-phosphate dehydrogenase. sn-Glycerol 3-phosphate is transformed to a 1-acyl-sn-glycerol 3-phosphate (lysophosphatidic acid). This can be achieved by an sn-glycerol-3-phosphate acyltransferase that interacts either with a long-chain acyl-CoA or with an acyl-[acp]. The 1-acyl-sn-glycerol 3-phosphate is transformed into a 1,2-diacyl-sn-glycerol 3-phosphate (phosphatidic acid) through a 1-acylglycerol-3-phosphate O-acyltransferase. This compound is then converted into a CPD-diacylglycerol through a CTP phosphatidate cytididyltransferase. CPD-diacylglycerol can be transformed either into an L-1-phosphatidylserine or an L-1-phosphatidylglycerol-phosphate through a phosphatidylserine synthase or a phosphatidylglycerophosphate synthase, respectively. The L-1-phosphatidylserine transforms into L-1-phosphatidylethanolamine through a phosphatidylserine decarboxylase. On the other hand, L-1-phosphatidylglycerol-phosphate gets transformed into an L-1-phosphatidyl-glycerol through a phosphatidylglycerophosphatase. These 2 products combine to produce a cardiolipin and an ethanolamine. The L-1 phosphatidyl-glycerol can also interact with cardiolipin synthase resulting in a glycerol and a cardiolipin.

## Proteins
Cardiolipin synthase A (clsA, B7V5T6); acyl-[acp]; Phosphatidylserine decarboxylase proenzyme (psd, A6VD70); Glycerol-3-phosphate acyltransferase (plsB, B7V2U0)

## Metabolites
CDP-DG(16:0/16:0); CDP-DG(17:0cycw7/19:0cycw7); CL(16:0/16:0/17:0cycw7/19:0cycw7); Carbon dioxide; Coenzyme A; Cytidine monophosphate; Cytidine triphosphate; Dihydroxyacetone phosphate; Ethanolamine; Glycerol; Glycerol 3-phosphate; Hydrogen Ion; L-Serine; LPA(16:0/0:0); NADP; NADPH; PA(16:0/16:0); PE(16:0/16:0); PG(16:0/16:0); PG(17:0cycw7/19:0cycw7); PGP(17:0cycw7/19:0cycw7); PS(16:0/16:0); Palmityl-CoA; Phosphate; Pyrophosphate; Water; a holo-[acyl-carrier protein]

## Reactions and transport
1. Dihydroxyacetone phosphate + Hydrogen Ion + NADPH => NADP + Glycerol 3-phosphate; enzyme: glycerol-3-phosphate dehydrogenase (aerobic); EC 1.1.1.94
2. CDP-DG(17:0cycw7/19:0cycw7) + Glycerol 3-phosphate => Cytidine monophosphate + PGP(17:0cycw7/19:0cycw7) + Hydrogen Ion; EC 2.7.8.5
3. Water + PGP(17:0cycw7/19:0cycw7) => PG(17:0cycw7/19:0cycw7) + Phosphate; enzyme: phosphatidylglycerophosphatase
4. PG(16:0/16:0) + PG(17:0cycw7/19:0cycw7) => Glycerol + CL(16:0/16:0/17:0cycw7/19:0cycw7); enzyme: cardiolipin synthase (clsA); EC 2.7.8.-
5. acyl-[acp] + Glycerol 3-phosphate => a holo-[acyl-carrier protein] + LPA(16:0/0:0); enzyme: Glycerol-3-phosphate acyltransferase (plsB); EC 2.3.1.15
6. LPA(16:0/0:0) + acyl-[acp] => a holo-[acyl-carrier protein] + PA(16:0/16:0); EC 2.3.1.51
7. Cytidine triphosphate + Hydrogen Ion + PA(16:0/16:0) => Pyrophosphate + CDP-DG(16:0/16:0)
8. L-Serine + CDP-DG(16:0/16:0) => Cytidine monophosphate + Hydrogen Ion + PS(16:0/16:0)
9. Hydrogen Ion + PS(16:0/16:0) => PE(16:0/16:0) + Carbon dioxide; enzyme: Phosphatidylserine decarboxylase proenzyme (psd)
10. PE(16:0/16:0) + PG(17:0cycw7/19:0cycw7) => Ethanolamine + CL(16:0/16:0/17:0cycw7/19:0cycw7)
11. Palmityl-CoA + LPA(16:0/0:0) => Coenzyme A + PA(16:0/16:0)
12. Palmityl-CoA + Glycerol 3-phosphate => Coenzyme A + LPA(16:0/0:0); enzyme: Glycerol-3-phosphate acyltransferase (plsB)

## Linked pathways
Glycolysis and Pyruvate Dehydrogenase (SMP0000807) via Dihydroxyacetone phosphate

## References
PMID 17038190, PMID 28767643, PMID 8654980, PMID 10984043, PMID 19047519